Terpenoid backbone biosynthesis in an organism or community that the file does not name
Subsystem of Tepidimicrobiaceae_MAG_06_testmultiplegenomes (TheMEMOLab/SalmonMicrobialGenomeAtlas_SMGA), a genome-scale metabolic model of an organism or community that the file does not name. It holds 10 reactions and 5 genes.
The model file names no subsystems; reactions are grouped by the subsystem or pathway that their identifiers have in BiGG, VMH, KEGG or MetaCyc, so a group may be only a fragment of its pathway.

reaction | equation | compartment | EC | gene rule | PMID
R_rxn03958: 1 Deoxy D xylulose 5 phosphate isomeroreductase | H+ + NADPH + 1-deoxy-D-xylulose 5-phosphate → NADP+ + 2-C-methyl-D-erythritol 4-phosphate | cytosol | 1.1.1.267 | unknown gene | -
R_rxn03907: CTP 2 C Methyl D erythritol 4 phosphate cytidylyltransferase | CTP + 2-C-methyl-D-erythritol 4-phosphate → Diphosphate + 4-(cytidine 5'-diphospho)-2-C-methyl-D-erythritol | cytosol | 2.7.7.60 | Tepidimicrobiaceae_MAG_06__testmultiplegenomes.RAST.CDS.1920 | -
R_rxn03908: ATP 4 Cytidine 5 diphospho 2 C methyl D erythritol 2 phosphotransferase | ATP + 4-(cytidine 5'-diphospho)-2-C-methyl-D-erythritol → H+ + ADP + 2-phospho-4-(cytidine 5'-diphospho)-2-C-methyl-D-erythritol | cytosol | 2.7.1.148 | Tepidimicrobiaceae_MAG_06__testmultiplegenomes.RAST.CDS.553 | -
R_rxn03910: 2 Phospho 4 cytidine 5 diphospho 2 C methyl D erythritol CMP lyase cyclizing | 2-phospho-4-(cytidine 5'-diphospho)-2-C-methyl-D-erythritol ⇌ CMP + 2-C-methyl-D-erythritol 2,4-cyclodiphosphate | cytosol | 4.6.1.12 | Tepidimicrobiaceae_MAG_06__testmultiplegenomes.RAST.CDS.1919 | -
R_rxn04996: dimethyallyl diphosphate NADP plus oxidoreductase | H+ + NADPH + 1-hydroxy-2-methyl-2-(E)-butenyl 4-diphosphate → H2O + NADP+ + Dimethylallyl diphosphate | cytosol | 1.17.1.2 | unknown gene | -
R_rxn01213: GPPSYN RXN | Isopentenyl diphosphate + Dimethylallyl diphosphate → H+ + Diphosphate + Geranyl diphosphate | cytosol | 2.5.1.1 | unknown gene | -
R_rxn01466: Geranyl diphosphate isopentenyl diphosphate geranyltrans transferase | Isopentenyl diphosphate + Geranyl diphosphate → H+ + Diphosphate + Farnesyl diphosphate | cytosol | 2.5.1.10 | Tepidimicrobiaceae_MAG_06__testmultiplegenomes.RAST.CDS.1457 | -
R_rxn16108: 2E 6E farnesyl diphosphate isopentenyl diphosphate farnesyltranstransferase adding 4 isopentenyl units | 4 Isopentenyl diphosphate + Farnesyl diphosphate → 4 H+ + 4 Diphosphate + All-trans-Heptaprenyl diphosphate | cytosol | 2.5.1.30 | Tepidimicrobiaceae_MAG_06__testmultiplegenomes.RAST.CDS.291 | -
R_rxn08756: isopentenyl diphosphate NAD plus oxidoreductase | H+ + NADH + 1-hydroxy-2-methyl-2-(E)-butenyl 4-diphosphate → H2O + NAD+ + Isopentenyl diphosphate | cytosol | 1.17.1.2 | unknown gene | -
R_rxn04308: 2E 6E farnesyl diphosphate isopentenyl diphosphate cistransferase adding 8 isopentenyl units | 7 Isopentenyl diphosphate + Trans,trans,cis-Geranylgeranyl diphosphate → 7 H+ + 7 Diphosphate + Undecaprenyl diphosphate | cytosol | 2.5.1.31 | unknown gene | -

Genes: Tepidimicrobiaceae_MAG_06__testmultiplegenomes.RAST.CDS.1457, Tepidimicrobiaceae_MAG_06__testmultiplegenomes.RAST.CDS.1920, Tepidimicrobiaceae_MAG_06__testmultiplegenomes.RAST.CDS.553, Tepidimicrobiaceae_MAG_06__testmultiplegenomes.RAST.CDS.1919, Tepidimicrobiaceae_MAG_06__testmultiplegenomes.RAST.CDS.291